Biosynthesis of secondary metabolites - Staphylococcus aureus subsp. aureus ST228/18341 (MRSA) (part 2 of 2)
KEGG pathway saux01110
Organism: Staphylococcus aureus subsp. aureus ST228/18341 (MRSA) (Prokaryotes > Bacteria > Bacilli > Staphylococcus)
The steps and any description are KEGG's general ones. This genome's genes are matched to them by orthology.

[Further reactions]
  trans,trans-Farnesyl diphosphate <=> di-trans,poly-cis-Undecaprenyl diphosphate. trans,trans-Farnesyl diphosphate + 8 Isopentenyl diphosphate <=> di-trans,poly-cis-Undecaprenyl diphosphate + 8 Diphosphate (R06447, EC 2.5.1.31). Catalysed by undecaprenyl diphosphate synthase: uppS (SAI6T6_1009010).
  trans,trans-Farnesyl diphosphate <=> all-trans-Heptaprenyl diphosphate. trans,trans-Farnesyl diphosphate + 4 Isopentenyl diphosphate <=> all-trans-Heptaprenyl diphosphate + 4 Diphosphate (R09247, EC 2.5.1.30). Catalysed by heptaprenyl diphosphate synthase component 1: SAI6T6_1010620; heptaprenyl diphosphate synthase component 2: gerCC (SAI6T6_1010600).
  Acyl-carrier protein + Malonyl-CoA <=> Malonyl-[acyl-carrier protein]. Malonyl-CoA + Acyl-carrier protein <=> CoA + Malonyl-[acyl-carrier protein] (R01626, EC 2.3.1.39). Catalysed by [acyl-carrier-protein] S-malonyltransferase: fabD (SAI6T6_1008750).
  Acetyl-CoA <=> Malonyl-CoA. ATP + Acetyl-CoA + HCO3- <=> ADP + Orthophosphate + Malonyl-CoA (R00742, EC 6.4.1.2). Catalysed by acetyl-CoA carboxylase, biotin carboxylase subunit: accC (SAI6T6_1011060), SAI6T6_1011650; acetyl-CoA carboxylase carboxyl transferase subunit alpha: accA (SAI6T6_1012370); acetyl-CoA carboxylase carboxyl transferase subunit beta: accD (SAI6T6_1012380); acetyl-CoA carboxylase biotin carboxyl carrier protein: accB (SAI6T6_1011070).
  Acetaldehyde <=> Acetate. Acetaldehyde + NAD+ + H2O <=> Acetate + NADH + H+ (R00710, EC 1.2.1.3). Catalysed by aldehyde dehydrogenase (NAD+): SAI6T6_1001200, SAI6T6_1015590.
  Acetate <=> Acetyl-CoA. ATP + Acetate + CoA <=> AMP + Diphosphate + Acetyl-CoA (R00235, EC 6.2.1.1). Catalysed by acetyl-CoA synthetase: acsA (SAI6T6_1012680), SAI6T6_1019430.
  Propanoyl-CoA + Acetyl-CoA <=> 2-Methylacetoacetyl-CoA. Propanoyl-CoA + Acetyl-CoA <=> CoA + 2-Methylacetoacetyl-CoA (R00927, EC 2.3.1.16). Catalysed by acetyl-CoA acyltransferase: SAI6T6_1001760.
  Malonyl-CoA <=> Dodecanoyl-[acyl-carrier protein]. Malonyl-CoA + Acetyl-CoA <=> Dodecanoyl-[acyl-carrier protein] (R11671). Catalysed by 3-oxoacyl-[acyl-carrier protein] reductase: fabG (SAI6T6_1008760), SAI6T6_1009180; enoyl-[acyl-carrier protein] reductase I: fabI (SAI6T6_1007110); [acyl-carrier-protein] S-malonyltransferase: fabD.
  Oxaloacetate <=> Phosphoenolpyruvate. ATP + Oxaloacetate <=> ADP + Phosphoenolpyruvate + CO2 (R00341, EC 4.1.1.49). Catalysed by phosphoenolpyruvate carboxykinase (ATP): pckA (SAI6T6_1013100).
  Phosphoenolpyruvate + Glycerone <=> Pyruvate + Glycerone phosphate (R01012, EC 2.7.1.121). Catalysed by phosphoenolpyruvate---glycerone phosphotransferase subunit DhaK: SAI6T6_1005000.
  sn-Glycerol 1-phosphate <=> Heptaprenylglyceryl phosphate. sn-Glycerol 1-phosphate + all-trans-Heptaprenyl diphosphate <=> Heptaprenylglyceryl phosphate + Diphosphate (R12699, EC 2.5.1.-). Catalysed by heptaprenylglyceryl phosphate synthase: SAI6T6_1014430.
  Heptaprenylglycerol <=> Diacetylheptaprenylglycerol. Heptaprenylglycerol + 2 Acetyl-CoA <=> Diacetylheptaprenylglycerol + 2 CoA (R12701, EC 2.3.1.-). Catalysed by heptaprenylglycerol acetyltransferase: SAI6T6_1005930.
  Pyruvate <=> Phosphoenolpyruvate. ATP + Pyruvate <=> ADP + Phosphoenolpyruvate (R00200, EC 2.7.1.40). Catalysed by pyruvate kinase: pyk (SAI6T6_1012350).
  Pyruvate <=> Acetyl-CoA. Pyruvate + CoA + NAD+ <=> Acetyl-CoA + CO2 + NADH + H+ (R00209, EC 1.2.1.104). Catalysed by pyruvate dehydrogenase E1 component subunit alpha: pdhA (SAI6T6_1007740); pyruvate dehydrogenase E1 component subunit beta: pdhB (SAI6T6_1007750); dihydrolipoyl dehydrogenase: pdhD, SAI6T6_1011020; pyruvate dehydrogenase E2 component (dihydrolipoyllysine-residue acetyltransferase): pdhC (SAI6T6_1007760).
  Pyruvate <=> Acetyl-CoA. 2 Reduced ferredoxin + Acetyl-CoA + CO2 + 2 H+ <=> 2 Oxidized ferredoxin + Pyruvate + CoA (R01196, EC 1.2.7.11). Catalysed by 2-oxoglutarate/2-oxoacid ferredoxin oxidoreductase subunit alpha: SAI6T6_1009250; 2-oxoglutarate/2-oxoacid ferredoxin oxidoreductase subunit beta: SAI6T6_1009260.
  L-Tyrosine <=> 3-(4-Hydroxyphenyl)pyruvate. L-Tyrosine + 2-Oxoglutarate <=> 3-(4-Hydroxyphenyl)pyruvate + L-Glutamate (R00734, EC 2.6.1.9). Catalysed by histidinol-phosphate aminotransferase: hisC, SAI6T6_1020040.
  Dimethylallyl diphosphate <=> tRNA containing 6-isopentenyladenosine. Dimethylallyl diphosphate + tRNA adenine <=> Diphosphate + tRNA containing 6-isopentenyladenosine (R01122, EC 2.5.1.75). Catalysed by tRNA dimethylallyltransferase: miaA (SAI6T6_1009360).
  (S)-2-Acetolactate <=> (R)-Acetoin. (S)-2-Acetolactate <=> (R)-Acetoin + CO2 (R02948, EC 4.1.1.5). Catalysed by acetolactate decarboxylase: SAI6T6_1016370, SAI6T6_1019370.
  Diacetyl <=> (S)-Acetoin. Diacetyl + NADH + H+ <=> (S)-Acetoin + NAD+ (R09078, EC 1.1.1.304). Catalysed by meso-butanediol dehydrogenase / (S,S)-butanediol dehydrogenase / diacetyl reductase: butA (SAI6T6_1000820).
  2-Oxoglutarate <=> Succinyl-CoA. 2 Reduced ferredoxin + Succinyl-CoA + CO2 + 2 H+ <=> 2 Oxidized ferredoxin + 2-Oxoglutarate + CoA (R01197, EC 1.2.7.11, 1.2.7.3). Catalysed by 2-oxoglutarate/2-oxoacid ferredoxin oxidoreductase subunit alpha: SAI6T6_1009250; 2-oxoglutarate/2-oxoacid ferredoxin oxidoreductase subunit beta: SAI6T6_1009260.
  2-Oxoglutarate <=> Succinyl-CoA. 2-Oxoglutarate + CoA + NAD+ <=> Succinyl-CoA + CO2 + NADH + H+ (R08549, EC 1.2.1.105). Catalysed by 2-oxoglutarate dehydrogenase E1 component: odhA (SAI6T6_1010190); dihydrolipoyl dehydrogenase: pdhD, SAI6T6_1011020; 2-oxoglutarate dehydrogenase E2 component (dihydrolipoamide succinyltransferase): odhB (SAI6T6_1010180).
  L-Glutamate <=> 2-Oxoglutarate. 2 L-Glutamate + NADP+ <=> L-Glutamine + 2-Oxoglutarate + NADPH + H+ (R00114, EC 1.4.1.13). Catalysed by glutamate synthase (NADPH) large chain: gltB (SAI6T6_1003450); glutamate synthase (NADPH) small chain: gltD (SAI6T6_1003460).
  L-Glutamate <=> N-Acetyl-L-glutamate. Acetyl-CoA + L-Glutamate <=> CoA + N-Acetyl-L-glutamate (R00259, EC 2.3.1.1). Catalysed by glutamate N-acetyltransferase / amino-acid N-acetyltransferase: argJ (SAI6T6_1001330).
  N-Acetyl-L-glutamate <=> N-Acetyl-L-glutamate 5-phosphate. ATP + N-Acetyl-L-glutamate <=> ADP + N-Acetyl-L-glutamate 5-phosphate (R02649, EC 2.7.2.8). Catalysed by acetylglutamate kinase: argB (SAI6T6_1001320).
  Uroporphyrinogen I <=> Coproporphyrinogen I. Uroporphyrinogen I <=> Coproporphyrinogen I + 4 CO2 (R04972, EC 4.1.1.37). Catalysed by uroporphyrinogen decarboxylase: hemE.
  Coproporphyrinogen III <=> Coproporphyrin III. Coproporphyrinogen III + 3 Oxygen <=> Coproporphyrin III + 3 Hydrogen peroxide (R04178, EC 1.3.3.15). Catalysed by protoporphyrinogen/coproporphyrinogen III oxidase: hemY.
  Heme <=> Heme O. Heme + H2O + trans,trans-Farnesyl diphosphate <=> Heme O + Diphosphate (R07411, EC 2.5.1.141). Catalysed by heme o synthase: ctaB (SAI6T6_1007920).
  Heme O <=> Heme A. Heme O + H2O + 2 Acceptor <=> Heme A + 2 Reduced acceptor (R07412, EC 1.17.99.9). Catalysed by heme a synthase: SAI6T6_1007910.
  3-Phospho-D-glycerate <=> 3-Phospho-D-glyceroyl phosphate. ATP + 3-Phospho-D-glycerate <=> ADP + 3-Phospho-D-glyceroyl phosphate (R01512, EC 2.7.2.3). Catalysed by phosphoglycerate kinase: pgk (SAI6T6_1006050).
  3-Phospho-D-glycerate <=> 3-Phosphonooxypyruvate. 3-Phospho-D-glycerate + NAD+ <=> 3-Phosphonooxypyruvate + NADH + H+ (R01513, EC 1.1.1.95). Catalysed by D-3-phosphoglycerate dehydrogenase / 2-oxoglutarate reductase: serA (SAI6T6_1012590).
  L-Serine <=> Pyruvate. L-Serine <=> Pyruvate + Ammonia (R00220, EC 4.3.1.17, 4.3.1.19). Catalysed by L-serine dehydratase: SAI6T6_1018790, SAI6T6_1018800; threonine dehydratase: tdcB (SAI6T6_1010360), ilvA (SAI6T6_1015120).
  L-Cystathionine <=> L-Cysteine. L-Cystathionine + H2O <=> L-Cysteine + Ammonia + 2-Oxobutanoate (R01001, EC 4.4.1.1). Catalysed by cystathionine gamma-lyase / homocysteine desulfhydrase: metB (SAI6T6_1003360).
  L-Cystathionine <=> L-Homocysteine. L-Cystathionine + H2O <=> L-Homocysteine + Ammonia + Pyruvate (R01286, EC 4.4.1.13). Catalysed by cysteine-S-conjugate beta-lyase: SAI6T6_1002760.
  L-Homocysteine <=> L-Methionine. 5-Methyltetrahydrofolate + L-Homocysteine <=> Tetrahydrofolate + L-Methionine (R00946, EC 2.1.1.13). Catalysed by methionine synthase / methylenetetrahydrofolate reductase (NADH): SAI6T6_1002750.
  2-(2'-Methylthio)ethylmalic acid <=> 3-(2'-Methylthio)ethylmalic acid (R08620, EC 4.2.1.170). Catalysed by 3-isopropylmalate/(R)-2-methylmalate dehydratase large subunit: leuC.
  2-Oxo-5-methylthiopentanoic acid <=> Homomethionine. 2-Oxo-5-methylthiopentanoic acid + L-Amino acid <=> Homomethionine + 2-Oxo acid (R08622, EC 2.6.1.-). Catalysed by branched-chain amino acid aminotransferase: ilvE.
  L-Homocysteine <=> L-Methionine. 5-Methyltetrahydropteroyltri-L-glutamate + L-Homocysteine <=> Tetrahydropteroyltri-L-glutamate + L-Methionine (R04405, EC 2.1.1.14). Catalysed by 5-methyltetrahydropteroyltriglutamate--homocysteine methyltransferase: metE (SAI6T6_1002740).
  D-Glycerate <=> 2-Phospho-D-glycerate. D-Glycerate + ATP <=> 2-Phospho-D-glycerate + ADP (R08572, EC 2.7.1.165). Catalysed by glycerate 2-kinase: SAI6T6_1005740, SAI6T6_1017990.
  2-Phospho-D-glycerate <=> Phosphoenolpyruvate. 2-Phospho-D-glycerate <=> Phosphoenolpyruvate + H2O (R00658, EC 4.2.1.11). Catalysed by enolase 1/2/3: eno (SAI6T6_1006080).
  2-Phospho-D-glycerate <=> 3-Phospho-D-glycerate (R01518, EC 5.4.2.11, 5.4.2.12). Catalysed by 2,3-bisphosphoglycerate-dependent phosphoglycerate mutase: SAI6T6_1002850, gpmA (SAI6T6_1017850); 2,3-bisphosphoglycerate-independent phosphoglycerate mutase: gpmI (SAI6T6_1006070).
  Ammonia <=> Carbamoyl phosphate. ATP + Ammonia + HCO3- <=> ADP + Carbamoyl phosphate + H2O (R00150, EC 2.7.2.2). Catalysed by carbamate kinase: SAI6T6_1008280, arcC2 (SAI6T6_1019640).
  Ammonia <=> L-Glutamine. L-Glutamine + H2O <=> L-Glutamate + Ammonia (R00256, EC 3.5.1.2, 6.3.5.5). Catalysed by carbamoyl-phosphate synthase large subunit: carB; carbamoyl-phosphate synthase small subunit: carA; phosphoribosylformylglycinamidine synthase subunit PurQ / glutaminase: SAI6T6_1007540.
  L-Proline <=> (S)-1-Pyrroline-5-carboxylate. L-Proline + NAD+ <=> (S)-1-Pyrroline-5-carboxylate + NADH + H+ (R01248, EC 1.5.1.2). Catalysed by pyrroline-5-carboxylate reductase: proC (SAI6T6_1010890).
  L-Proline <=> (S)-1-Pyrroline-5-carboxylate. L-Proline + NADP+ <=> (S)-1-Pyrroline-5-carboxylate + NADPH + H+ (R01251, EC 1.5.1.2). Catalysed by pyrroline-5-carboxylate reductase: proC.
  L-Proline <=> (S)-1-Pyrroline-5-carboxylate. L-Proline + Quinone <=> (S)-1-Pyrroline-5-carboxylate + Hydroquinone (R01253, EC 1.5.5.2). Catalysed by proline dehydrogenase: SAI6T6_1012950.
  ATP + Glycerol <=> ADP + sn-Glycerol 3-phosphate (R00847, EC 2.7.1.30). Catalysed by glycerol kinase: SAI6T6_1009330.
  Links D-Glyceraldehyde and D-Glycerate. D-Glyceraldehyde + NAD+ + H2O <=> D-Glycerate + NADH + H+ (R01752, EC 1.2.1.3). Catalysed by aldehyde dehydrogenase (NAD+): SAI6T6_1001200, SAI6T6_1015590.
  Links Triacylglycerol and 1,2-Diacyl-sn-glycerol. Triacylglycerol + H2O <=> 1,2-Diacyl-sn-glycerol + Fatty acid (R02250, EC 3.1.1.3). Catalysed by triacylglycerol lipase: lip2 (SAI6T6_1002460), SAI6T6_1019980.
  Phosphatidate <=> CDP-diacylglycerol. CTP + Phosphatidate <=> Diphosphate + CDP-diacylglycerol (R01799, EC 2.7.7.41). Catalysed by phosphatidate cytidylyltransferase: cdsA (SAI6T6_1009020).
  Phosphatidate <=> 1-Acyl-sn-glycerol 3-phosphate. Phosphatidate + CoA <=> 1-Acyl-sn-glycerol 3-phosphate + Acyl-CoA (R02241, EC 2.3.1.51). Catalysed by 1-acyl-sn-glycerol-3-phosphate acyltransferase: SAI6T6_1012620.
  1,2-Diacyl-sn-glycerol <=> Phosphatidate. ATP + 1,2-Diacyl-sn-glycerol <=> ADP + Phosphatidate (R02240, EC 2.7.1.107). Catalysed by diacylglycerol kinase (ATP): dagK (SAI6T6_1014360).
  ADP <=> ATP. ATP + NDP <=> ADP + Nucleoside triphosphate (R00331, EC 2.7.4.6). Catalysed by nucleoside-diphosphate kinase: ndk (SAI6T6_1010590).
  L-Ornithine <=> L-Glutamate 5-semialdehyde. L-Ornithine + 2-Oxoglutarate <=> L-Glutamate 5-semialdehyde + L-Glutamate (R00667, EC 2.6.1.13). Catalysed by ornithine--oxo-acid transaminase: rocD1 (SAI6T6_1001350), rocD (SAI6T6_1006660).
  N-Acetyl-L-glutamate 5-semialdehyde <=> N-Acetyl-L-glutamate 5-phosphate. N-Acetyl-L-glutamate 5-semialdehyde + Orthophosphate + NADP+ <=> N-Acetyl-L-glutamate 5-phosphate + NADPH + H+ (R03443, EC 1.2.1.38). Catalysed by N-acetyl-gamma-glutamyl-phosphate reductase: argC (SAI6T6_1001340).
  sn-Glycerol 3-phosphate <=> Glycerone phosphate. sn-Glycerol 3-phosphate + NAD+ <=> Glycerone phosphate + NADH + H+ (R00842, EC 1.1.1.94). Catalysed by glycerol-3-phosphate dehydrogenase (NAD(P)+): gpsA (SAI6T6_1010630).
  sn-Glycerol 3-phosphate <=> Glycerone phosphate. sn-Glycerol 3-phosphate + NADP+ <=> Glycerone phosphate + NADPH + H+ (R00844, EC 1.1.1.94). Catalysed by glycerol-3-phosphate dehydrogenase (NAD(P)+): gpsA.
  sn-Glycerol 3-phosphate <=> Glycerone phosphate. sn-Glycerol 3-phosphate + FAD <=> Glycerone phosphate + FADH2 (R00848, EC 1.1.5.3). Catalysed by glycerol-3-phosphate dehydrogenase: glpD (SAI6T6_1009340).
  sn-Glycerol 3-phosphate <=> 1-Acyl-sn-glycerol 3-phosphate. Acyl phosphate + sn-Glycerol 3-phosphate <=> 1-Acyl-sn-glycerol 3-phosphate + Orthophosphate (R12241, EC 2.3.1.275). Catalysed by acyl phosphate:glycerol-3-phosphate acyltransferase: plsY (SAI6T6_1009690).
  D-Ribulose 5-phosphate <=> D-Xylulose 5-phosphate (R01529, EC 5.1.3.1). Catalysed by ribulose-phosphate 3-epimerase: cfxE (SAI6T6_1008690).
  2-Polyprenyl-6-methoxy-1,4-benzoquinone <=> 2-Polyprenyl-3-methyl-6-methoxy-1,4-benzoquinone. 2-Polyprenyl-6-methoxy-1,4-benzoquinone + S-Adenosyl-L-methionine <=> 2-Polyprenyl-3-methyl-6-methoxy-1,4-benzoquinone + S-Adenosyl-L-homocysteine (R08774). Catalysed by demethylmenaquinone methyltransferase / 2-methoxy-6-polyprenyl-1,4-benzoquinol methylase: ubiE.
  D-Fructose 6-phosphate <=> D-Fructose 1,6-bisphosphate. ATP + D-Fructose 6-phosphate <=> ADP + D-Fructose 1,6-bisphosphate (R00756, EC 2.7.1.11). Catalysed by 6-phosphofructokinase 1: pfkA (SAI6T6_1012360).
  D-Fructose 1,6-bisphosphate <=> Glycerone phosphate + D-Glyceraldehyde 3-phosphate (R01068, EC 4.1.2.13). Catalysed by fructose-bisphosphate aldolase, class I: fda (SAI6T6_1019410); fructose-bisphosphate aldolase, class II: fba (SAI6T6_1015610).
  D-Glyceraldehyde 3-phosphate <=> Glycerone phosphate (R01015, EC 5.3.1.1). Catalysed by triosephosphate isomerase (TIM): tpiA (SAI6T6_1006060).
  D-Glyceraldehyde 3-phosphate <=> 3-Phospho-D-glyceroyl phosphate. D-Glyceraldehyde 3-phosphate + Orthophosphate + NAD+ <=> 3-Phospho-D-glyceroyl phosphate + NADH + H+ (R01061, EC 1.2.1.12, 1.2.1.59). Catalysed by glyceraldehyde 3-phosphate dehydrogenase (phosphorylating): gapA1 (SAI6T6_1006040); glyceraldehyde-3-phosphate dehydrogenase (NAD(P)+) (phosphorylating): gapA2 (SAI6T6_1012250).
  D-Glyceraldehyde 3-phosphate <=> 3-Phospho-D-glyceroyl phosphate. D-Glyceraldehyde 3-phosphate + Orthophosphate + NADP+ <=> 3-Phospho-D-glyceroyl phosphate + NADPH + H+ (R01063, EC 1.2.1.59). Catalysed by glyceraldehyde-3-phosphate dehydrogenase (NAD(P)+) (phosphorylating): gapA2.
  D-Glyceraldehyde 3-phosphate + D-Fructose 6-phosphate <=> D-Erythrose 4-phosphate + D-Xylulose 5-phosphate. D-Fructose 6-phosphate + D-Glyceraldehyde 3-phosphate <=> D-Erythrose 4-phosphate + D-Xylulose 5-phosphate (R01067, EC 2.2.1.1). Catalysed by transketolase: tkt (SAI6T6_1009610).
  D-Glyceraldehyde 3-phosphate + Sedoheptulose 7-phosphate <=> D-Xylulose 5-phosphate + D-Ribose 5-phosphate. Sedoheptulose 7-phosphate + D-Glyceraldehyde 3-phosphate <=> D-Ribose 5-phosphate + D-Xylulose 5-phosphate (R01641, EC 2.2.1.1). Catalysed by transketolase: tkt.
  D-Ribose 5-phosphate <=> 5-Phospho-alpha-D-ribose 1-diphosphate. ATP + D-Ribose 5-phosphate <=> AMP + 5-Phospho-alpha-D-ribose 1-diphosphate (R01049, EC 2.7.6.1). Catalysed by ribose-phosphate pyrophosphokinase: prs (SAI6T6_1003700).
  D-Ribose 5-phosphate <=> D-Ribulose 5-phosphate (R01056, EC 5.3.1.6). Catalysed by ribose 5-phosphate isomerase A: rpiA (SAI6T6_1017240).
  D-Glyceraldehyde 3-phosphate + Sedoheptulose 7-phosphate <=> D-Erythrose 4-phosphate + D-Fructose 6-phosphate. Sedoheptulose 7-phosphate + D-Glyceraldehyde 3-phosphate <=> D-Erythrose 4-phosphate + D-Fructose 6-phosphate (R08575, EC 2.2.1.2). Catalysed by transaldolase: SAI6T6_1013050.
  D-Fructose 6-phosphate <=> D-Fructose 1,6-bisphosphate. D-Fructose 1,6-bisphosphate + H2O <=> D-Fructose 6-phosphate + Orthophosphate (R00762, EC 3.1.3.11). Catalysed by fructose-1,6-bisphosphatase III: fbp (SAI6T6_1018670).
  2-Oxoadipate <=> Glutaryl-CoA. 2-Oxoadipate + CoA + NAD+ <=> Glutaryl-CoA + CO2 + NADH + H+ (R01933, EC 1.2.1.-). Catalysed by dihydrolipoyl dehydrogenase: pdhD, SAI6T6_1011020; 2-oxoglutarate dehydrogenase E2 component (dihydrolipoamide succinyltransferase): odhB.
  Glutaryl-CoA <=> Crotonoyl-CoA. Glutaryl-CoA + Electron-transferring flavoprotein <=> Crotonoyl-CoA + Reduced electron-transferring flavoprotein + CO2 (R02488, EC 1.3.8.6). Catalysed by glutaryl-CoA dehydrogenase: SAI6T6_1001780.
  Indole <=> L-Tryptophan. L-Serine + Indole <=> L-Tryptophan + H2O (R00674, EC 4.2.1.20). Catalysed by tryptophan synthase alpha chain: trpA; tryptophan synthase beta chain: trpB.
  2,3,4,5-Tetrahydrodipicolinate <=> N-Acetyl-L-2-amino-6-oxopimelate. 2,3,4,5-Tetrahydrodipicolinate + Acetyl-CoA + H2O <=> N-Acetyl-L-2-amino-6-oxopimelate + CoA (R04364, EC 2.3.1.89). Catalysed by tetrahydrodipicolinate N-acetyltransferase: dapH (SAI6T6_1010080).
  L-Arginine <=> Urea + L-Ornithine. L-Arginine + H2O <=> L-Ornithine + Urea (R00551, EC 3.5.3.1). Catalysed by arginase: arg (SAI6T6_1015950).
  L-Arginine <=> L-Citrulline. L-Arginine + H2O <=> L-Citrulline + Ammonia (R00552, EC 3.5.3.6). Catalysed by arginine deiminase: arcA (SAI6T6_1019670).
  Prephenate <=> 3-(4-Hydroxyphenyl)pyruvate. Prephenate + NAD+ <=> 3-(4-Hydroxyphenyl)pyruvate + CO2 + NADH + H+ (R01728, EC 1.3.1.12). Catalysed by prephenate dehydrogenase: tyrA (SAI6T6_1009790).
  Isocitrate <=> Oxalosuccinate. Isocitrate + NADP+ <=> Oxalosuccinate + NADPH + H+ (R01899, EC 1.1.1.42). Catalysed by isocitrate dehydrogenase: icd (SAI6T6_1012320).
  Oxalosuccinate <=> 2-Oxoglutarate. Oxalosuccinate <=> 2-Oxoglutarate + CO2 (R00268, EC 1.1.1.42). Catalysed by isocitrate dehydrogenase: icd.
  (S)-Malate <=> Oxaloacetate. (S)-Malate + Quinone <=> Oxaloacetate + Hydroquinone (R00361, EC 1.1.5.4). Catalysed by malate dehydrogenase (quinone): mqo1 (SAI6T6_1017480), mqo (SAI6T6_1019420).
  (S)-Malate <=> Fumarate. (S)-Malate <=> Fumarate + H2O (R01082, EC 4.2.1.2). Catalysed by fumarate hydratase, class II: fumC (SAI6T6_1013680).
  D-Glucose 1-phosphate <=> alpha-D-Glucose 6-phosphate (R00959, EC 5.4.2.2). Catalysed by phosphoglucomutase: SAI6T6_1018490.
  alpha-D-Glucose 6-phosphate <=> beta-D-Glucose 6-phosphate (R02739, EC 5.3.1.9). Catalysed by glucose-6-phosphate isomerase: pgi (SAI6T6_1006710).
  beta-D-Glucose 6-phosphate <=> D-Glucono-1,5-lactone 6-phosphate. beta-D-Glucose 6-phosphate + NADP+ <=> D-Glucono-1,5-lactone 6-phosphate + NADPH + H+ (R02736, EC 1.1.1.363, 1.1.1.49). Catalysed by glucose-6-phosphate 1-dehydrogenase: SAI6T6_1010910.
  D-Glucono-1,5-lactone 6-phosphate <=> 6-Phospho-D-gluconate. D-Glucono-1,5-lactone 6-phosphate + H2O <=> 6-Phospho-D-gluconate (R02035, EC 3.1.1.31). Catalysed by 6-phosphogluconolactonase: SAI6T6_1014560.
  6-Phospho-D-gluconate <=> D-Ribulose 5-phosphate. 6-Phospho-D-gluconate + NADP+ <=> D-Ribulose 5-phosphate + CO2 + NADPH + H+ (R01528, EC 1.1.1.44). Catalysed by 6-phosphogluconate dehydrogenase: gnd (SAI6T6_1010960).
  6-Phospho-D-gluconate <=> D-Ribulose 5-phosphate. 6-Phospho-D-gluconate + NAD+ <=> D-Ribulose 5-phosphate + CO2 + NADH + H+ (R10221, EC 1.1.1.343). Catalysed by 6-phosphogluconate dehydrogenase: gnd.
  beta-D-Glucose 6-phosphate <=> D-Glucono-1,5-lactone 6-phosphate. beta-D-Glucose 6-phosphate + NAD+ <=> D-Glucono-1,5-lactone 6-phosphate + NADH + H+ (R10907, EC 1.1.1.363). Catalysed by glucose-6-phosphate 1-dehydrogenase: SAI6T6_1010910.
  alpha-D-Glucose 6-phosphate <=> beta-D-Fructose 6-phosphate (R02740, EC 5.3.1.9). Catalysed by glucose-6-phosphate isomerase: pgi.
  alpha-D-Glucose 6-phosphate <=> D-Fructose 6-phosphate (R13199, EC 5.3.1.9). Catalysed by glucose-6-phosphate isomerase: pgi.
  D-Glucose 1-phosphate <=> D-Glucose 6-phosphate (R08639, EC 5.4.2.2). Catalysed by phosphoglucomutase: SAI6T6_1018490.
  D-Glucose 6-phosphate <=> D-Glucose. ATP + D-Glucose <=> ADP + D-Glucose 6-phosphate (R00299, EC 2.7.1.2). Catalysed by glucokinase: glcK (SAI6T6_1011200).
  D-Gluconic acid <=> 6-Phospho-D-gluconate. ATP + D-Gluconic acid <=> ADP + 6-Phospho-D-gluconate (R01737, EC 2.7.1.12). Catalysed by gluconokinase: gntK (SAI6T6_1018570).
  D-Glucose 6-phosphate <=> D-Fructose 6-phosphate (R00771, EC 5.3.1.9). Catalysed by glucose-6-phosphate isomerase: pgi.
  1D-myo-Inositol 3-phosphate <=> myo-Inositol. 1D-myo-Inositol 3-phosphate + H2O <=> myo-Inositol + Orthophosphate (R01187, EC 3.1.3.25). Catalysed by myo-inositol-1(or 4)-monophosphatase: SAI6T6_1007860, SAI6T6_1017010.
  L-Homoserine <=> O-Succinyl-L-homoserine. Succinyl-CoA + L-Homoserine <=> CoA + O-Succinyl-L-homoserine (R01777, EC 2.3.1.46). Catalysed by homoserine O-acetyltransferase/O-succinyltransferase: SAI6T6_1000100.
  O-Succinyl-L-homoserine <=> Succinate + L-Cystathionine. O-Succinyl-L-homoserine + L-Cysteine <=> L-Cystathionine + Succinate (R03260, EC 2.5.1.48). Catalysed by cystathionine gamma-synthase: SAI6T6_1002770.
  Succinate <=> Succinyl-CoA. ATP + Succinate + CoA <=> ADP + Orthophosphate + Succinyl-CoA (R00405, EC 6.2.1.5). Catalysed by succinyl-CoA synthetase alpha subunit: sucD (SAI6T6_1008870); succinyl-CoA synthetase beta subunit: sucC (SAI6T6_1008860).
  Succinate <=> Fumarate. Quinone + Succinate <=> Hydroquinone + Fumarate (R02164, EC 1.3.5.1). Catalysed by succinate dehydrogenase flavoprotein subunit: sdhA (SAI6T6_1008150); succinate dehydrogenase iron-sulfur subunit: sdhB (SAI6T6_1008160); succinate dehydrogenase cytochrome b subunit: sdhC (SAI6T6_1008140).
  L-Threonine <=> Glycine. L-Threonine <=> Glycine + Acetaldehyde (R00751, EC 4.1.2.48). Catalysed by threonine aldolase: gLY1 (SAI6T6_1009420).
  L-Threonine <=> 2-Oxobutanoate. L-Threonine <=> 2-Oxobutanoate + Ammonia (R00996, EC 4.3.1.19). Catalysed by threonine dehydratase: tdcB, ilvA.
  Penicillin <=> 6-Aminopenicillanate. Penicillin + H2O <=> Carboxylate + 6-Aminopenicillanate (R02170, EC 3.5.1.11). Catalysed by penicillin V amidase: SAI6T6_1002130.
  Fe-coproporphyrin III <=> Coproporphyrin III. Fe-coproporphyrin III + 2 H+ <=> Coproporphyrin III + Fe2+ (R11329, EC 4.99.1.9). Catalysed by protoporphyrin/coproporphyrin ferrochelatase: hemH.
  Aminofructose 6-phosphate <=> Iminoerythrose 4-phosphate. Aminofructose 6-phosphate + D-Ribose 5-phosphate <=> Iminoerythrose 4-phosphate + Sedoheptulose 7-phosphate (R06590, EC 2.2.1.1). Catalysed by transketolase: tkt.
  4,4'-Diaponeurosporene <=> 4,4'-Diaponeurosporenic acid. 4,4'-Diaponeurosporene + 3 Reduced acceptor + 3 Oxygen <=> 4,4'-Diaponeurosporenic acid + 3 Acceptor + 4 H2O (R07654). Catalysed by diapolycopene oxygenase: crtP.
  4,4'-Diaponeurosporene <=> 4,4'-Diapolycopene. 4,4'-Diaponeurosporene + FAD <=> 4,4'-Diapolycopene + FADH2 (R09746, EC 1.3.8.2). Catalysed by 4,4'-diapophytoene desaturase: crtN.
  4,4'-Diapolycopene <=> 4,4'-Diapolycopenedial. 4,4'-Diapolycopene + 4 Reduced acceptor + 4 Oxygen <=> 4,4'-Diapolycopenedial + 4 Acceptor + 6 H2O (R09671, EC 1.14.99.44). Catalysed by diapolycopene oxygenase: crtP.
  4,4'-Diapolycopenedial <=> 4,4'-Diapolycopene-4,4'-dioate. 4,4'-Diapolycopenedial + 2 H2O + 2 Acceptor <=> 4,4'-Diapolycopene-4,4'-dioate + 2 Reduced acceptor (R11914, EC 1.2.99.10). Catalysed by 4,4'-diapolycopenoate synthase / 4,4'-diaponeurosporenal dehydrogenase: aldH.
  AMP <=> ADP. ATP + AMP <=> 2 ADP (R00127, EC 2.7.4.3). Catalysed by adenylate kinase: adk (SAI6T6_1016490).
  IMP <=> 1-(5'-Phosphoribosyl)-5-formamido-4-imidazolecarboxamide. IMP + H2O <=> 1-(5'-Phosphoribosyl)-5-formamido-4-imidazolecarboxamide (R01127, EC 3.5.4.10). Catalysed by phosphoribosylaminoimidazolecarboxamide formyltransferase / IMP cyclohydrolase: SAI6T6_1007590.
  IMP <=> Xanthosine 5'-phosphate. IMP + NAD+ + H2O <=> Xanthosine 5'-phosphate + NADH + H+ (R01130, EC 1.1.1.205). Catalysed by IMP dehydrogenase: guaB (SAI6T6_1002970).
  Xanthosine 5'-phosphate <=> Xanthine. Xanthosine 5'-phosphate + Diphosphate <=> Xanthine + 5-Phospho-alpha-D-ribose 1-diphosphate (R02142, EC 2.4.2.22, 2.4.2.8). Catalysed by hypoxanthine phosphoribosyltransferase: hpt (SAI6T6_1003770); xanthine phosphoribosyltransferase: xpt (SAI6T6_1002950).
  Xanthosine <=> Xanthine. Xanthosine + Orthophosphate <=> Xanthine + alpha-D-Ribose 1-phosphate (R02297, EC 2.4.2.1). Catalysed by purine-nucleoside phosphorylase: SAI6T6_1000910, deoD (SAI6T6_1015730).
  L-Asparagine <=> L-Aspartate. L-Asparagine + H2O <=> L-Aspartate + Ammonia (R00485, EC 3.5.1.1). Catalysed by L-asparaginase: ansA (SAI6T6_1010670).
  (S)-Lactate <=> Pyruvate. (S)-Lactate + NAD+ <=> Pyruvate + NADH + H+ (R00703, EC 1.1.1.27). Catalysed by L-lactate dehydrogenase: ldhA (SAI6T6_1001840), ldhB (SAI6T6_1019380).
  Ethanol <=> Acetaldehyde. Ethanol + NAD+ <=> Acetaldehyde + NADH + H+ (R00754, EC 1.1.1.1). Catalysed by acetaldehyde dehydrogenase / alcohol dehydrogenase: adhE (SAI6T6_1001030); alcohol dehydrogenase, propanol-preferring: adh (SAI6T6_1004650).
  5-Phosphoribosylamine <=> 5-Phospho-alpha-D-ribose 1-diphosphate. 5-Phosphoribosylamine + Diphosphate + L-Glutamate <=> L-Glutamine + 5-Phospho-alpha-D-ribose 1-diphosphate + H2O (R01072, EC 2.4.2.14). Catalysed by amidophosphoribosyltransferase: purF (SAI6T6_1007560).
  L-Leucine <=> 4-Methyl-2-oxopentanoate. L-Leucine + 2-Oxoglutarate <=> 4-Methyl-2-oxopentanoate + L-Glutamate (R01090, EC 2.6.1.42). Catalysed by branched-chain amino acid aminotransferase: ilvE.
  alpha-D-Glucose <=> beta-D-Glucose (R01602, EC 5.1.3.3). Catalysed by aldose 1-epimerase: SAI6T6_1017260.
  beta-D-Glucose <=> beta-D-Glucose 6-phosphate. ATP + beta-D-Glucose <=> ADP + beta-D-Glucose 6-phosphate (R01600, EC 2.7.1.2). Catalysed by glucokinase: glcK.
  alpha-D-Glucose <=> alpha-D-Glucose 6-phosphate. ATP + alpha-D-Glucose <=> ADP + alpha-D-Glucose 6-phosphate (R01786, EC 2.7.1.2). Catalysed by glucokinase: glcK.
  (R,R)-Butane-2,3-diol <=> (R)-Acetoin. (R,R)-Butane-2,3-diol + NAD+ <=> (R)-Acetoin + NADH + H+ (R02946, EC 1.1.1.4). Catalysed by meso-butanediol dehydrogenase / (S,S)-butanediol dehydrogenase / diacetyl reductase: butA.
  Links (S)-2-Methylbutanoyl-CoA and CoA. (S)-2-Methylbutanoyl-CoA + Enzyme N6-(dihydrolipoyl)lysine <=> CoA + [Dihydrolipoyllysine-residue (2-methylpropanoyl)transferase] S-(2-methylbutanoyl)dihydrolipoyllysine (R03174, EC 2.3.1.168). Catalysed by 2-oxoisovalerate dehydrogenase E2 component (dihydrolipoyl transacylase): bmfBB (SAI6T6_1010990).
  (S,S)-Butane-2,3-diol <=> (S)-Acetoin. (S,S)-Butane-2,3-diol + NAD+ <=> (S)-Acetoin + NADH + H+ (R03707, EC 1.1.1.76). Catalysed by meso-butanediol dehydrogenase / (S,S)-butanediol dehydrogenase / diacetyl reductase: butA.
  5-Phosphoribosylamine <=> 5'-Phosphoribosylglycinamide. ATP + 5-Phosphoribosylamine + Glycine <=> ADP + Orthophosphate + 5'-Phosphoribosylglycinamide (R04144, EC 6.3.4.13). Catalysed by phosphoribosylamine---glycine ligase: purD (SAI6T6_1007600).
  5'-Phosphoribosylglycinamide <=> 5'-Phosphoribosyl-N-formylglycinamide. 10-Formyltetrahydrofolate + 5'-Phosphoribosylglycinamide <=> Tetrahydrofolate + 5'-Phosphoribosyl-N-formylglycinamide (R04325, EC 2.1.2.2). Catalysed by phosphoribosylglycinamide formyltransferase 1: purN (SAI6T6_1007580).
  5'-Phosphoribosyl-N-formylglycinamide <=> 2-(Formamido)-N1-(5'-phosphoribosyl)acetamidine. ATP + 5'-Phosphoribosyl-N-formylglycinamide + L-Glutamine + H2O <=> ADP + Orthophosphate + 2-(Formamido)-N1-(5'-phosphoribosyl)acetamidine + L-Glutamate (R04463, EC 6.3.5.3). Catalysed by phosphoribosylformylglycinamidine synthase subunit PurQ / glutaminase: SAI6T6_1007540; phosphoribosylformylglycinamidine synthase subunit PurL: purL (SAI6T6_1007550).
  2-(Formamido)-N1-(5'-phosphoribosyl)acetamidine <=> Aminoimidazole ribotide. ATP + 2-(Formamido)-N1-(5'-phosphoribosyl)acetamidine <=> ADP + Orthophosphate + Aminoimidazole ribotide (R04208, EC 6.3.3.1). Catalysed by phosphoribosylformylglycinamidine cyclo-ligase: purM (SAI6T6_1007570).
  Aminoimidazole ribotide <=> 5-Carboxyamino-1-(5-phospho-D-ribosyl)imidazole. ATP + Aminoimidazole ribotide + HCO3- <=> ADP + Orthophosphate + 5-Carboxyamino-1-(5-phospho-D-ribosyl)imidazole (R07404, EC 6.3.4.18). Catalysed by 5-(carboxyamino)imidazole ribonucleotide synthase: purK (SAI6T6_1007520).
  5-Carboxyamino-1-(5-phospho-D-ribosyl)imidazole <=> 1-(5-Phospho-D-ribosyl)-5-amino-4-imidazolecarboxylate (R07405, EC 5.4.99.18). Catalysed by 5-(carboxyamino)imidazole ribonucleotide mutase: SAI6T6_1007510.
  1-(5-Phospho-D-ribosyl)-5-amino-4-imidazolecarboxylate <=> 1-(5'-Phosphoribosyl)-5-amino-4-(N-succinocarboxamide)-imidazole. ATP + 1-(5-Phospho-D-ribosyl)-5-amino-4-imidazolecarboxylate + L-Aspartate <=> ADP + Orthophosphate + 1-(5'-Phosphoribosyl)-5-amino-4-(N-succinocarboxamide)-imidazole (R04591, EC 6.3.2.6). Catalysed by phosphoribosylaminoimidazole-succinocarboxamide synthase: purC (SAI6T6_1007530).
  1-(5'-Phosphoribosyl)-5-amino-4-(N-succinocarboxamide)-imidazole <=> 1-(5'-Phosphoribosyl)-5-amino-4-imidazolecarboxamide. 1-(5'-Phosphoribosyl)-5-amino-4-(N-succinocarboxamide)-imidazole <=> Fumarate + 1-(5'-Phosphoribosyl)-5-amino-4-imidazolecarboxamide (R04559, EC 4.3.2.2). Catalysed by adenylosuccinate lyase: purB (SAI6T6_1014440).
  1-(5'-Phosphoribosyl)-5-amino-4-imidazolecarboxamide <=> 1-(5'-Phosphoribosyl)-5-formamido-4-imidazolecarboxamide. 10-Formyltetrahydrofolate + 1-(5'-Phosphoribosyl)-5-amino-4-imidazolecarboxamide <=> Tetrahydrofolate + 1-(5'-Phosphoribosyl)-5-formamido-4-imidazolecarboxamide (R04560, EC 2.1.2.3). Catalysed by phosphoribosylaminoimidazolecarboxamide formyltransferase / IMP cyclohydrolase: SAI6T6_1007590.
  N6-Acetyl-LL-2,6-diaminoheptanedioate <=> N-Acetyl-L-2-amino-6-oxopimelate. N6-Acetyl-LL-2,6-diaminoheptanedioate + 2-Oxoglutarate <=> N-Acetyl-L-2-amino-6-oxopimelate + L-Glutamate (R04467, EC 2.6.1.-). Catalysed by aminotransferase: SAI6T6_1007400.
  2-Octaprenyl-6-methoxy-1,4-benzoquinone <=> 2-Octaprenyl-3-methyl-6-methoxy-1,4-benzoquinone. 2-Octaprenyl-6-methoxy-1,4-benzoquinone + S-Adenosyl-L-methionine <=> 2-Octaprenyl-3-methyl-6-methoxy-1,4-benzoquinone + S-Adenosyl-L-homocysteine (R04990). Catalysed by demethylmenaquinone methyltransferase / 2-methoxy-6-polyprenyl-1,4-benzoquinol methylase: ubiE.
  meso-2,3-Butanediol <=> (R)-Acetoin. meso-2,3-Butanediol + NAD+ <=> (R)-Acetoin + NADH + H+ (R10505, EC 1.1.1.-). Catalysed by meso-butanediol dehydrogenase / (S,S)-butanediol dehydrogenase / diacetyl reductase: butA.
  UDP-glucose <=> D-Glucose 1-phosphate. UTP + D-Glucose 1-phosphate <=> Diphosphate + UDP-glucose (R00289, EC 2.7.7.9). Catalysed by UTP--glucose-1-phosphate uridylyltransferase: gtaB (SAI6T6_1018540).
  D-Fructose <=> D-Fructose 6-phosphate. ATP + D-Fructose <=> ADP + D-Fructose 6-phosphate (R00760, EC 2.7.1.4). Catalysed by fructokinase: SAI6T6_1014940.
  Sucrose <=> D-Fructose. Sucrose + H2O <=> D-Fructose + D-Glucose (R00801, EC 3.2.1.20, 3.2.1.26). Catalysed by alpha-glucosidase: SAI6T6_1010930; beta-fructofuranosidase: scrB (SAI6T6_1014950).
  (S)-3-Methyl-2-oxopentanoic acid + Enzyme N6-(lipoyl)lysine <=> [Dihydrolipoyllysine-residue (2-methylpropanoyl)transferase] S-(2-methylbutanoyl)dihydrolipoyllysine + CO2 (R04225, EC 1.2.4.4). Catalysed by 2-oxoisovalerate dehydrogenase E1 component subunit alpha: bfmBAA (SAI6T6_1011010); 2-oxoisovalerate dehydrogenase E1 component subunit beta: bfmBAB (SAI6T6_1011000).
  Enzyme N6-(dihydrolipoyl)lysine + NAD+ <=> Enzyme N6-(lipoyl)lysine + NADH + H+ (R07618, EC 1.8.1.4). Catalysed by dihydrolipoyl dehydrogenase: pdhD, SAI6T6_1011020.
  Sinigrin-6-phosphate + H2O <=> Allyl isothiocyanate + Sulfate + D-Glucose 6-phosphate (R13792, EC 3.2.1.86). Catalysed by 6-phospho-beta-glucosidase: bglA (SAI6T6_1002060).

[Other genes on the map]
  nos (SAI6T6_1014490): Nitric oxide synthase oxygenase [K00491; EC 1.14.14.47]
  plsX (SAI6T6_1008740): Phosphate acyltransferase [K03621; EC 2.3.1.274]

[Modules complete in this genome]
  Cysteine biosynthesis, serine => cysteine (M00021)
  Shikimate pathway, phosphoenolpyruvate + erythrose-4P => chorismate (M00022)
  C10-C20 isoprenoid biosynthesis, bacteria (M00364)
  Threonine biosynthesis, aspartate => homoserine => threonine (M00018)
  Leucine biosynthesis, 2-oxoisovalerate => 2-oxoisocaproate (M00432)
  Staphyloferrin B biosynthesis, L-serine => staphyloferrin B (M00875)
  Staphyloferrin A biosynthesis, L-ornithine => staphyloferrin A (M00876)
  Staphyloxanthin biosynthesis, bacteria, farnesyl-PP => staphyloxanthin (M01038)

[Related pathways]
  Glycolysis / Gluconeogenesis; Citrate cycle (TCA cycle); Pentose phosphate pathway; Ascorbate and aldarate metabolism; Ubiquinone and other terpenoid-quinone biosynthesis; Arginine biosynthesis; Purine metabolism; Alanine, aspartate and glutamate metabolism; Glycine, serine and threonine metabolism; Monobactam biosynthesis; Cysteine and methionine metabolism; Valine, leucine and isoleucine degradation; Valine, leucine and isoleucine biosynthesis; Lysine biosynthesis; Histidine metabolism; Tryptophan metabolism; Phenylalanine, tyrosine and tryptophan biosynthesis; Novobiocin biosynthesis; Cyanoamino acid metabolism; Starch and sucrose metabolism; Streptomycin biosynthesis; Glycerophospholipid metabolism; alpha-Linolenic acid metabolism; Glyoxylate and dicarboxylate metabolism; Butanoate metabolism; Riboflavin metabolism; Pantothenate and CoA biosynthesis; Porphyrin metabolism; Terpenoid backbone biosynthesis; Carotenoid biosynthesis; Biosynthesis of various other secondary metabolites; Biosynthesis of various antibiotics; Biosynthesis of various plant secondary metabolites
